Vitamins and Cofactor Biosynthesis in Acinetobacter guillouiae NIPH 991
Subsystem of EMBL GEMs Acinetobacter guillouiae NIPH 991, a genome-scale metabolic model of Acinetobacter guillouiae NIPH 991. It holds 5 reactions and 3 genes.
The model file names no subsystems; reactions are grouped by the subsystem or pathway that their identifiers have in BiGG, VMH, KEGG or MetaCyc, so a group may be only a fragment of its pathway.

- CoA + H2O → 2 H+ + Pantetheine 4'-phosphate + Adenosine 3',5'-bisphosphate in the cytosol. Acyl Carrier Protein Synthase (EC 3.6.1.-), encoded by AS4_RS17575.
- 4-Amino-5-hydroxymethyl-2-methylpyrimidine + CTP → 4-Amino-2-methyl-5-phosphomethylpyrimidine + CDP + H+ in the cytosol. Hydroxymethylpyrimidine kinase (CTP), encoded by WP_004820136.1.
- 4-Amino-5-hydroxymethyl-2-methylpyrimidine + UTP → 4-Amino-2-methyl-5-phosphomethylpyrimidine + H+ + UDP in the cytosol. Hydroxymethylpyrimidine kinase (UTP), encoded by WP_004820136.1.
- 4-Amino-5-hydroxymethyl-2-methylpyrimidine + GTP → 4-Amino-2-methyl-5-phosphomethylpyrimidine + GDP + H+ in the cytosol. Hydroxymethylpyrimidine kinase (GTP), encoded by WP_004820136.1.
- D-4'-Phosphopantothenate + CTP + L-Cysteine → N-((R)-4-Phosphopantothenoyl)-L-cysteine + CDP + H+ + Phosphate in the cytosol. Phosphopantothenate-cysteine ligase (EC 6.3.2.5), encoded by coaBC.

Genes: AS4_RS17575, WP_004820136.1, coaBC